AGORA2 Escherichia coli TW07945: Pentose phosphate pathway
Organism: Escherichia coli TW07945
25 reactions and 19 genes.

reaction | equation | compartment | EC | gene rule | PMID
5-dehydro-D-gluconate reductase | 5-Dehydro-D-gluconate + proton + Nicotinamide adenine dinucleotide phosphate - reduced <-> D-gluconate + Nicotinamide adenine dinucleotide phosphate | cytosol | 1.1.1.69 | - | -
gluconokinase | ATP + D-gluconate -> 6-Phospho-D-gluconate + ADP + proton | cytosol | 2.7.1.12 | ECTW07945_RS05160 | -
6-phosphogluconate dehydratase | 6-Phospho-D-gluconate -> 2-Dehydro-3-deoxy-D-gluconate 6-phosphate + Water | cytosol | 4.2.1.12 | 1005516.3.2369_2.peg | -
2-dehydro-3-deoxy-phosphogluconate aldolase | 2-Dehydro-3-deoxy-D-gluconate 6-phosphate -> Glyceraldehyde 3-phosphate + Pyruvate | cytosol | 4.1.2.14 | - | -
2-Deoxy-D-ribose-5-phosphate acetaldehyde-lyase | 2-deoxy-D-ribose 5-phosphate(2-) <-> Acetaldehyde + Glyceraldehyde 3-phosphate | cytosol | 4.1.2.4 | ECTW07945_RS24435 | -
Transaldolase | Glyceraldehyde 3-phosphate + Sedoheptulose 7-phosphate <-> D-Erythrose 4-phosphate + D-Fructose 6-phosphate | cytosol | 2.2.1.2 | 1005516.3.124_41.peg or 1005516.3.3203_41.peg | -
Sedoheptulose 1,7-bisphosphate D-glyceraldehyde-3-phosphate-lyase | Sedoheptulose 1,7-bisphosphate <-> Dihydroxyacetone phosphate + D-Erythrose 4-phosphate | cytosol | 4.1.2.13 | ECTW07945_RS07545 or ECTW07945_RS11990 | -
Transketolase | D-Erythrose 4-phosphate + D-xylulose 5-phosphate(2-) <-> D-Fructose 6-phosphate + Glyceraldehyde 3-phosphate | cytosol | 2.2.1.1 | 1005516.3.3204_42.peg or 1005516.3.3702_42.peg | -
Transketolase | alpha-D-Ribose 5-phosphate + D-xylulose 5-phosphate(2-) <-> Glyceraldehyde 3-phosphate + Sedoheptulose 7-phosphate | cytosol | 2.2.1.1 | 1005516.3.3204_42.peg or 1005516.3.3702_42.peg | -
ATPSedoheptulose 7-phosphate 1-phosphotransferase | ATP + Sedoheptulose 7-phosphate -> ADP + proton + Sedoheptulose 1,7-bisphosphate | cytosol | 2.7.1.11 | ECTW07945_RS02415 | -
Phosphogluconate Dehydrogenase | 6-Phospho-D-gluconate + Nicotinamide adenine dinucleotide phosphate -> Carbon dioxide + Nicotinamide adenine dinucleotide phosphate - reduced + D-ribulose 5-phosphate(2-) | cytosol | 1.1.1.351, 1.1.1.44 | 1005516.3.2614_18.peg | -
Ribulose 5-Phosphate 3-Epimerase | D-ribulose 5-phosphate(2-) <-> D-xylulose 5-phosphate(2-) | cytosol | 5.1.3.1 | ECTW07945_RS05445 | -
Ribose-5-Phosphate Isomerase | alpha-D-Ribose 5-phosphate <-> D-ribulose 5-phosphate(2-) | cytosol | 5.3.1.6 | - | -
Deoxyribokinase | ATP + 2-deoxy-D-ribose -> 2-deoxy-D-ribose 5-phosphate(2-) + ADP + proton | cytosol | 2.7.1.15 | ECTW07945_RS03180 | -
2-Deoxy-D-Ribose 1-Phosphate 1, 5-Phosphomutase Ec:5.4.2.7 | 2-Deoxy-D-ribose 1-phosphate <-> 2-deoxy-D-ribose 5-phosphate(2-) | cytosol | 5.4.2.7 | ECTW07945_RS24425 | -
glucose 6-phosphate dehydrogenase | D-Glucose 6-phosphate + Nicotinamide adenine dinucleotide phosphate -> 6-phospho-D-glucono-1,5-lactone + proton + Nicotinamide adenine dinucleotide phosphate - reduced | cytosol | - | ECTW07945_RS13585 | -
6-Phosphogluconolactonase | 6-phospho-D-glucono-1,5-lactone + Water -> 6-Phospho-D-gluconate + proton | cytosol | 3.1.1.31 | 1005516.3.906_32.peg | -
Glucose dehydrogenase (ubiquinone-8 as acceptor), periplasmatic | D-glucose [periplasm] + Water [periplasm] + Ubiquinone-8 [cytosol] -> D-gluconate [periplasm] + proton [periplasm] + Ubiquinol-8 [cytosol] | several | - | - | -
L-idonate 5-dehydrogenase | 5-Dehydro-D-gluconate + proton + Nicotinamide adenine dinucleotide - reduced <-> L-Idonate + Nicotinamide adenine dinucleotide | cytosol | 1.1.1.264 | - | -
Phosphopentomutase | alpha-D-Ribose 1-phosphate <-> alpha-D-Ribose 5-phosphate | cytosol | 5.4.2.-, 5.4.2.2, 5.4.2.7 | ECTW07945_RS24425 | -
Phosphoribosylpyrophosphate Synthetase | ATP + alpha-D-Ribose 5-phosphate <-> AMP + proton + 5-Phospho-alpha-D-ribose 1-diphosphate | cytosol | 2.7.6.1 | ECTW07945_RS16955 | -
Ribokinase | ATP + D-ribose -> ADP + proton + alpha-D-Ribose 5-phosphate | cytosol | 2.7.1.15 | ECTW07945_RS03180 | -
D-Ribulokinase | ATP + D-ribulose -> ADP + proton + D-ribulose 5-phosphate(2-) | cytosol | 2.7.1.47 | ECTW07945_RS24025 | -
L-ribulokinase (L-ribulose) | ATP + L-Ribulose -> ADP + proton + L-Ribulose 5-phosphate | cytosol | 2.7.1.16 | ECTW07945_RS24025 | -
Xylulokinase | ATP + D-xylulose -> ADP + proton + D-xylulose 5-phosphate(2-) | cytosol | 2.7.1.17 | ECTW07945_RS04350 | -

Genes: ECTW07945_RS03180, ECTW07945_RS24435, 1005516.3.2369_2.peg, ECTW07945_RS07545, ECTW07945_RS11990, ECTW07945_RS13585, 1005516.3.2614_18.peg, ECTW07945_RS05160, ECTW07945_RS02415, 1005516.3.906_32.peg, ECTW07945_RS24425, ECTW07945_RS16955, ECTW07945_RS24025, ECTW07945_RS05445, 1005516.3.124_41.peg, 1005516.3.3203_41.peg, 1005516.3.3204_42.peg, 1005516.3.3702_42.peg, ECTW07945_RS04350